1005039.0 (lanl/friendlyNets): Terpenoid backbone biosynthesis
Organism: Fimbriimonas ginsengisoli
9 reactions and 3 genes.
The model file names no subsystems; reactions are grouped by the subsystem or pathway that their identifiers have in BiGG, VMH, KEGG or MetaCyc, so a group may be only a fragment of its pathway.

1. 1-Deoxy-D-xylulose-5-phosphate isomeroreductase, EC 1.1.1.267
   NADP + 2-C-methyl-D-erythritol4-phosphate ⇌ NADPH + 1-deoxy-D-xylulose5-phosphate + H+  (cytosol)
   Genes: MBI3720989.1

2. ATP:4-(Cytidine 5'-diphospho)-2-C-methyl-D-erythritol 2-phosphotransferase, EC 2.7.1.148
   4--cytidine5-diphospho-2-C-methyl-D-erythritol + ATP → 2-phospho-4--cytidine5-diphospho-2-C-methyl-D-erythritol + ADP + H+  (cytosol)
   Genes: MBI3721955.1

3. (R)-Mevalonate:NADP+ oxidoreductase (CoA acylating), EC 1.1.1.34
   2 NADPH + 2 H+ + HMG-CoA → Mevalonic acid + 2 NADP + CoA  (cytosol)

4. isopentenyl phosphate kinase, EC 2.7.4.-, 2.7.4.26
   ATP + H+ + Isopentenyl phosphate → ADP + Isopentenyldiphosphate  (cytosol)

5. Geranyl-diphosphate:isopentenyl-diphosphate geranyltrans-transferase, EC 2.5.1.10
   Geranyldiphosphate + Isopentenyldiphosphate → PPi + H+ + Farnesyldiphosphate  (cytosol)
   Genes: MBI3721367.1

6. (2E,6E)-farnesyl-diphosphate:isopentenyl-diphosphate farnesyltranstransferase (adding 4 isopentenyl units), EC 2.5.1.30
   4 Isopentenyldiphosphate + Farnesyldiphosphate → 4 PPi + 4 H+ + all-trans-Heptaprenyl diphosphate  (cytosol)

7. Isopentenyl-diphosphate delta3-delta2-isomerase, EC 5.3.3.2
   Isopentenyldiphosphate → DMAPP  (cytosol)

8. Dimethylallyl-diphosphate:isopentenyl-diphosphate, EC 2.5.1.1
   Isopentenyldiphosphate + DMAPP → PPi + H+ + Geranyldiphosphate  (cytosol)

9. (2E,6E)-farnesyl-diphosphate:isopentenyl-diphosphate cistransferase (adding 8 isopentenyl units), EC 2.5.1.31
   7 Isopentenyldiphosphate + trans,trans,cis-Geranylgeranyl diphosphate → 7 PPi + 7 H+ + Bactoprenyl diphosphate  (cytosol)

Genes: MBI3720989.1, MBI3721955.1, MBI3721367.1